Cardiolipin Biosynthesis CL(11:0/i-13:0/24:0/i-24:0) (SMP0187312)

Organism: Homo sapiens
Category: Metabolite Pathway / Metabolic

Description:
Cardiolipin (CL) is an important component of the inner mitochondrial membrane where it constitutes about 20% of the total lipid composition. It is essential for the optimal function of numerous enzymes that are involved in mitochondrial energy metabolism (Wikipedia). Cardiolipin biosynthesis occurs mainly in the mitochondria, but there also exists an alternative synthesis route for CDP-diacylglycerol that takes place in the endoplasmic reticulum. This second route may supplement this pathway. All membrane-localized enzymes are coloured dark green in the image. First, dihydroxyacetone phosphate (or glycerone phosphate) from glycolysis is used by the cytosolic enzyme glycerol-3-phosphate dehydrogenase [NAD(+)] to synthesize sn-glycerol 3-phosphate. Second, the mitochondrial outer membrane enzyme glycerol-3-phosphate acyltransferase esterifies an acyl-group to the sn-1 position of sn-glycerol 3-phosphate to form 1-acyl-sn-glycerol 3-phosphate (lysophosphatidic acid or LPA). Third, the enzyme 1-acyl-sn-glycerol-3-phosphate acyltransferase converts LPA into phosphatidic acid (PA or 1,2-diacyl-sn-glycerol 3-phosphate) by esterifying an acyl-group to the sn-2 position of the glycerol backbone. PA is then transferred to the inner mitochondrial membrane to continue cardiolipin synthesis. Fourth, magnesium-dependent phosphatidate cytidylyltransferase catalyzes the conversion of PA into CDP-diacylglycerol. Fifth, CDP-diacylglycerol--glycerol-3-phosphate 3-phosphatidyltransferase synthesizes phosphatidylglycerophosphate (PGP). Sixth, phosphatidylglycerophosphatase and protein-tyrosine phosphatase dephosphorylates PGP to form phosphatidylglycerol (PG). Last, cardiolipin synthase catalyzes the synthesis of cardiolipin by transferring a phosphatidyl group from a second CDP-diacylglycerol to PG. It requires a divalent metal cation cofactor.

References:
PMID 16678169, PMID 21173190, PMID 22409430, PMID 18238778, PMID 16460752, PMID 24549054, PMID 7772607, PMID 14702039, PMID 17974005